Porphyrin and chlorophyll metabolism in Xanthomonas oryzae pv. oryzae (strain PXO99A)
Subsystem of Path2Models BMID000000140806, a genome-scale metabolic model of Xanthomonas oryzae pv. oryzae (strain PXO99A). It holds 33 reactions and 23 genes.
The model assigns no subsystems; reactions are grouped by the KEGG pathway of their KEGG reaction, so a group may be only a fragment of its pathway. Arrows are two-way because the pipeline did not curate directions.

reaction | equation | compartment | EC | gene rule | PMID
MNXR55622_i: protoheme IX farnesyltransferase | H2O + heme b + Farnesyl diphosphate ⇌ diphosphate(3-) + ferroheme o | intracellular | 2.5.1.- | PXO_04028 | -
MNXR2936_i: R07412 | ferroheme o ⇌ heme a | intracellular | - | PXO_04027 | -
MNXR48752_i: L-glutamate:tRNA(Glu) ligase (AMP-forming) | ATP + L-glutamate + tRNA(Glu) ⇌ diphosphate(3-) + AMP + L-glutamyl-tRNA(Glu) | intracellular | 6.1.1.17, 6.1.1.24 | PXO_04820 | -
MNXR48203_i: L-glutamate-semialdehyde: NADP+ oxidoreductase(L-glutamyl-tRNA(Glu)-forming) | H(+) + NADPH + L-glutamyl-tRNA(Glu) ⇌ (S)-4-amino-5-oxopentanoic acid zwitterion + NADP(+) + tRNA(Glu) | intracellular | 1.2.1.70 | PXO_04547 | -
MNXR2422_i: (S)-4-Amino-5-oxopentanoate 4,5-aminomutase | 5-aminolevulinate ⇌ (S)-4-amino-5-oxopentanoic acid zwitterion | intracellular | 5.4.3.8 | PXO_02277 | -
MNXR51738_i: magnesium-protoporphyrin-IX 13-monomethyl ester,NADPH:oxygen oxidoreductase (hydroxylating) | H2O + NADP(+) + 131-hydroxy-magnesium-protoporphyrin IX 13-monomethyl ester ⇌ H(+) + dioxygen + NADPH + magnesium-protoporphyrin IX 13-monomethyl ester | intracellular | 1.14.13.81 | PXO_00191 | -
MNXR60055_i: R06268 | H2O + an oxidized electron acceptor + magnesium-protoporphyrin IX 13-monomethyl ester ⇌ AH2 + 131-hydroxy-magnesium-protoporphyrin IX 13-monomethyl ester | intracellular | - | PXO_00191 | -
MNXR60057_i: R06270 | AH2 + divinyl protochlorophyllide a ⇌ an oxidized electron acceptor + 131-oxo-magnesium-protoporphyrin IX 13-monomethyl ester | intracellular | - | PXO_00191 | -
MNXR60056_i: R06269 | AH2 + 131-oxo-magnesium-protoporphyrin IX 13-monomethyl ester ⇌ an oxidized electron acceptor + 131-hydroxy-magnesium-protoporphyrin IX 13-monomethyl ester | intracellular | - | PXO_00191 | -
MNXR37660_i: magnesium-protoporphyrin-IX 13-monomethyl ester,NADPH:oxygen oxidoreductase (hydroxylating) | 2 H2O + NADP(+) + 131-oxo-magnesium-protoporphyrin IX 13-monomethyl ester ⇌ H(+) + dioxygen + NADPH + 131-hydroxy-magnesium-protoporphyrin IX 13-monomethyl ester | intracellular | 1.14.13.81 | PXO_00191 | -
MNXR1272_i: Coproporphyrinogen:oxygen oxidoreductase(decarboxylating) | 2 H(+) + dioxygen + coproporphyrinogen III(4-) ⇌ 2 CO(2) + 2 H2O + protoporphyrinogen(2-) | intracellular | 1.3.3.3 | PXO_03935 or PXO_02372 | -
MNXR1273_i: coproporphyrinogen-III:S-adenosyl-L-methionine oxidoreductase(decarboxylating) | 2 CO(2) + 2 5'-deoxyadenosine + protoporphyrinogen(2-) + 2 L-methionine zwitterion ⇌ 2 S-adenosyl-L-methionine + coproporphyrinogen III(4-) | intracellular | 1.3.99.22 | PXO_02372 or PXO_03935 | -
MNXR32574_i: S-adenosyl-L-methionine:uroporphyrin-III C-methyltransferase | H(+) + 2 S-adenosyl-L-homocysteine + dihydrosirohydrochlorin ⇌ 2 S-adenosyl-L-methionine + uroporphyrinogen III(8-) | intracellular | 2.1.1.107 | PXO_02124 or PXO_04232 | -
MNXR5288_i: Uroporphyrinogen-III carboxy-lyase | 4 H(+) + uroporphyrinogen III(8-) ⇌ 4 CO(2) + coproporphyrinogen III(4-) | intracellular | 4.1.1.37 | PXO_02179 | -
MNXR5289_i: Uroporphyrinogen I carboxy-lyase | 4 H(+) + uroporphyrinogen I ⇌ 4 CO(2) + coproporphyrinogen I | intracellular | 4.1.1.37 | PXO_02179 | -
MNXR5287_i: Hydroxymethylbilane hydro-lyase(cyclizing) | H2O + uroporphyrinogen III(8-) ⇌ preuroporphyrinogen(8-) | intracellular | 4.2.1.75 | PXO_04233 | -
MNXR2980_i: porphobilinogen:(4-[2-carboxyethyl]-3-[carboxymethyl]pyrrol-2-yl)methyltransferase (hydrolysing) | H2O + 4 porphobilinogen(1-) ⇌ 4 NH4(+) + preuroporphyrinogen(8-) | intracellular | 2.5.1.61, 4.2.1.24, 4.3.1.8 | PXO_04137 | -
MNXR37661_i: magnesium-protoporphyrin-IX 13-monomethyl ester,NADPH:oxygen oxidoreductase (hydroxylating) | 2 H2O + NADP(+) + divinyl protochlorophyllide a ⇌ H(+) + dioxygen + NADPH + 131-oxo-magnesium-protoporphyrin IX 13-monomethyl ester | intracellular | 1.14.13.81 | PXO_00191 | -
MNXR356_i: R05222 | H(+) + GTP + adenosylcobinamide phosphate(1-) ⇌ diphosphate(3-) + adenosylcobinamide-GDP | intracellular | 2.7.7.62 | PXO_05703 | -
MNXR496_i: R05223 | H(+) + GMP(3-) + adenosylcobalamin ⇌ adenosylcobinamide-GDP + alpha-ribazole | intracellular | 2.7.8.26 | PXO_01926 | -
MNXR4671_i: R04594 | alpha-ribazole + phosphate ⇌ alpha-ribazole 5'-phosphate(2-) + H2O | intracellular | 3.1.3.73 | PXO_01925 | -
MNXR3837_i: Nicotinate-nucleotide:dimethylbenzimidazole phospho-D-ribosyltransferase | H(+) + alpha-ribazole 5'-phosphate(2-) + nicotinate ⇌ 5,6-dimethylbenzimidazole + nicotinate beta-D-ribonucleotide | intracellular | 2.4.2.21 | PXO_01924 | -
MNXR55401_i: protoheme ferro-lyase (protoporphyrin-forming) | 2 H(+) + heme b ⇌ Fe(2+) + Protoporphyrin | intracellular | 4.99.1.1 | PXO_03842 | -
MNXR55914_i: S-Adenosyl-L-methionine:uroporphyrin-III C-methyltransferase | H(+) + 2 H(+) + siroheme ⇌ Fe(2+) + sirohydrochlorin | intracellular | 4.99.1.4 | PXO_01486 or PXO_02124 | -
MNXR32398_i: S-Adenosyl-L-methionine:uroporphyrin-III C-methyltransferase | H(+) + NADH(2-) + sirohydrochlorin ⇌ NAD(+) + dihydrosirohydrochlorin | intracellular | 1.3.1.76, 2.1.1.107 | PXO_01486 or PXO_02124 | -
MNXR4380_i: 5-aminolevulinate hydro-lyase (adding 5-aminolevulinate and cyclizing; porphobilinogen-forming) | H(+) + 2 H2O + porphobilinogen(1-) ⇌ 2 5-aminolevulinate | intracellular | 4.2.1.24 | PXO_02814 | -
MNXR55175_i: ATP:cob(I)yrinic acid-a,c-diamide Cobeta-adenosyltransferase | H(+) + ATP + Cob(I)yrinate a,c diamide ⇌ adenosylcob(III)yrinate a,c-diamide + triphosphate(4-) | intracellular | 2.5.1.17 | PXO_02140 or PXO_04640 | -
MNXR1053_i: ATP:cobinamide Cobeta-adenosyltransferase | H(+) + cob(I)inamide + ATP ⇌ triphosphate(4-) + adenosylcobinamide | intracellular | 2.5.1.17 | PXO_02140 or PXO_04640 | -
MNXR495_i: R05221 | H(+) + ADP + adenosylcobinamide phosphate(1-) ⇌ ATP + adenosylcobinamide | intracellular | 2.7.1.156 | PXO_05703 | -
MNXR60183_i: R06558 | H(+) + GTP + adenosylcobinamide ⇌ H(+) + GDP(2-) + adenosylcobinamide phosphate(1-) | intracellular | 2.7.1.156 | PXO_05703 | -
MNXR469_i: adenosylcobyric acid:(R)-1-aminopropan-2-yl phosphate ligase | H(+) + ADP + adenosylcobinamide phosphate(1-) + phosphate ⇌ (R)-1-ammoniopropan-2-yl phosphate(1-) + ATP + adenosylcobyrate | intracellular | 6.3.1.10 | PXO_02141 | -
MNXR468_i: adenosylcobyric acid:(R)-1-aminopropan-2-ol ligase (ADP-forming) | H(+) + adenosylcobinamide + ADP + phosphate ⇌ (2R)-2-hydroxypropylammonium + ATP + adenosylcobyrate | intracellular | 6.3.1.10 | PXO_02141 | -
MNXR494_i: adenosylcobinamide amidohydrolase | H2O + adenosylcobinamide ⇌ (2R)-2-hydroxypropylammonium + adenosylcobyrate | intracellular | 3.5.1.90 | PXO_02141 | -

Genes: PXO_02372, PXO_03935, PXO_00191, PXO_04028, PXO_03842, PXO_02179, PXO_04233, PXO_02124, PXO_04232, PXO_04137, PXO_02814, PXO_02277, PXO_04547, PXO_04820, PXO_01486, PXO_02140, PXO_04640, PXO_05703, PXO_01926, PXO_01925, PXO_01924, PXO_04027, PXO_02141